568814.3 (emmamglass/PATHGENN): Galactose metabolism
Organism: Streptococcus suis BM407
26 reactions and 43 genes.
The model file names no subsystems; reactions are grouped by the subsystem or pathway that their identifiers have in BiGG, VMH, KEGG or MetaCyc, so a group may be only a fragment of its pathway.
Gene identifiers with a prefix, such as ssb:SSUBM407_1334, appear to be sequence matches in KEGG and can belong to other species.

1. 4-epimerase, EC 5.1.3.2
   UDP-glucose ⇌ UDP-galactose  (cytosol)
   Genes: ssb:SSUBM407_1334

2. UDPglucose:alpha-D-galactose-1-phosphate uridylyltransferase, EC 2.7.7.12
   D-Galactose 1-phosphate + UDP-glucose ⇌ UDP-galactose + Glucose-1-phosphate  (cytosol)
   Genes: eft:M395_05460 or ssb:SSUBM407_0320

3. UDP-D-galactopyranose furanomutase, EC 5.4.99.9
   UDP-galactose ⇌ UDP-D-galacto-1,4-furanose  (cytosol)
   Genes: ssb:SSUBM407_1258

4. Stachyose Fructohydrolase, EC 3.2.1.26
   Stachyose + H2O ⇌ Manninotriose + D-Fructose  (cytosol)
   Genes: ssb:SSUBM407_0620 or ssb:SSUBM407_1692 or kpj:N559_3834

5. Sucrose Alpha-Glucohydrolase, EC 3.2.1.10, 3.2.1.20, 3.2.1.26
   H2O + Sucrose ⇌ D-Fructose + ALPHA-D-GLUCOSE  (cytosol)
   Genes: ssb:SSUBM407_0620 or cbe:Cbei_0735 or ssb:SSUBM407_1692 or laci:CW733_16145 or kpj:N559_3834

6. Raffinose Fructohydrolase, EC 3.2.1.26
   Melitose + H2O ⇌ Melibiose + D-Fructose  (cytosol)
   Genes: ssb:SSUBM407_0620 or ssb:SSUBM407_1692 or kpj:N559_3834

7. Melibiose Galactohydrolase, EC 3.2.1.22
   H2O + Melibiose ⇌ alpha-D-Galactose + ALPHA-D-GLUCOSE  (cytosol)
   Genes: ssb:SSUBM407_0162 or ssb:SSUBM407_1450

8. R06070, EC 3.2.1.-, 3.2.1.22
   H2O + Melitose ⇌ Sucrose + alpha-D-Galactose  (cytosol)
   Genes: ssb:SSUBM407_0162 or ssb:SSUBM407_1450

9. R03634, EC 3.2.1.22
   H2O + Stachyose ⇌ Melitose + alpha-D-Galactose  (cytosol)
   Genes: ssb:SSUBM407_0162 or ssb:SSUBM407_1450

10. Lactose galactohydrolase, EC 3.2.1.108
   H2O + beta-Lactose ⇌ beta D-Galactose + ALPHA-D-GLUCOSE  (cytosol)
   Genes: pbk:Back11_57910

11. Manninotriose Galactohydrolase, EC 3.2.1.22
   H2O + Manninotriose ⇌ Galactose + Melibiose  (cytosol)
   Genes: ssb:SSUBM407_0162 or ssb:SSUBM407_1450

12. Galactosylglycerol Galactohydrolase, EC 3.2.1.22
   Galactosylglycerol + H2O ⇌ Glycerol + Galactose  (cytosol)
   Genes: ssb:SSUBM407_0162 or ssb:SSUBM407_1450

13. Melibiitol Galactohydrolase, EC 3.2.1.22
   Melibiitol + H2O ⇌ Sorbitol + Galactose  (cytosol)
   Genes: ssb:SSUBM407_0162 or ssb:SSUBM407_1450

14. Epimelibiose Galactohydrolase, EC 3.2.1.22
   Epimelibiose + H2O ⇌ D-Mannose + Galactose  (cytosol)
   Genes: ssb:SSUBM407_0162 or ssb:SSUBM407_1450

15. 3-O-Alpha-D-Galactosyl-1D-Myo-Inositol Galactohydrolase, EC 3.2.1.22
   Galactinol + H2O ⇌ Galactose + L-Inositol  (cytosol)
   Genes: ssb:SSUBM407_0162 or ssb:SSUBM407_1450

16. ATP:D-galactose 1-phosphotransferase, EC 2.7.1.6
   ATP + Galactose ⇌ ADP + H+ + D-Galactose 1-phosphate  (cytosol)
   Genes: ssb:SSUBM407_0319

17. Protein-N(pai)-phosphohistidine:sugar N(pai)-phosphotransferase, EC 2.7.1.69
   beta-Lactose + Protein N-pros-phosphohistidine ⇌ Lactose-6-phosphate + Protein histidine  (cytosol)
   Genes: carn:FPV25_06905 or ssb:SSUBM407_0516 or erm:EYR00_14535 or efau:EFAU085_p1098 or lrh:LGG_00652 or eat:EAT1b_1051 or ssb:SSUBM407_0517 or ssb:SSUBM407_0886 or str:Sterm_3458 or ssb:SSUBM407_0887

18. Lactose 6-phosphate 6-phosphogalactohydrolase, EC 3.2.1.85
   Lactose-6-phosphate + H2O ⇌ beta-D-Glucose + 6-Phospho-D-galactose  (cytosol)
   Genes: ssb:SSUBM407_0888 or ssb:SSUBM407_0518

19. D-Galactose 6-phosphate ketol-isomerase, EC 5.3.1.26
   6-Phospho-D-galactose ⇌ D-Tagatose 6-phosphate  (cytosol)
   Genes: ssb:SSUBM407_0512 or ssb:SSUBM407_0882 or ssb:SSUBM407_0513 or ssb:SSUBM407_0881

20. ATP:D-tagatose-6-phosphate 1-phosphotransferase, EC 2.7.1.11, 2.7.1.144, 2.7.1.56
   ATP + D-Tagatose 6-phosphate ⇌ ADP + H+ + D-Tagatose 1,6-biphosphate  (cytosol)
   Genes: ssb:SSUBM407_0514 or ssus:NJAUSS_0974 or sst:SSUST3_1072 or sans:DK43_03210 or ssb:SSUBM407_1320

21. D-Tagatose 1,6-Bisphosphate D-Glyceraldehyde-3-Phosphate-Lyase (Glycerone-Phosphate-Forming), EC 4.1.2.40
   D-Tagatose 1,6-biphosphate ⇌ Glycerone-phosphate + Glyceraldehyde3-phosphate  (cytosol)
   Genes: sus:Acid_1436 or ssb:SSUBM407_0515 or ssb:SSUBM407_0694 or ssb:SSUBM407_0884

22. CTP:D-Tagatose 6-phosphate 1-phosphotransferase, EC 2.7.1.11
   CTP + D-Tagatose 6-phosphate ⇌ H+ + CDP + D-Tagatose 1,6-biphosphate  (cytosol)
   Genes: ssb:SSUBM407_1320

23. ITP:D-Tagatose 6-phosphate 1-phosphotransferase, EC 2.7.1.11
   ITP + D-Tagatose 6-phosphate ⇌ H+ + IDP + D-Tagatose 1,6-biphosphate  (cytosol)
   Genes: ssb:SSUBM407_1320

24. UTP:D-Tagatose 6-phosphate 1-phosphotransferase, EC 2.7.1.11
   UTP + D-Tagatose 6-phosphate ⇌ UDP + H+ + D-Tagatose 1,6-biphosphate  (cytosol)
   Genes: ssb:SSUBM407_1320

25. Protein-N(pai)-phosphohistidine:N-Acetyl-D-galactosamine N(pai)-phosphotransferase, EC 2.7.1.69
   N-Acetyl-beta-D-galactosamine + Protein N-pros-phosphohistidine ⇌ N-Acetyl-D-galactosamine 6-phosphate + Protein histidine  (cytosol)
   Genes: ssb:SSUBM407_0734 or ssb:SSUBM407_0732 or ssb:SSUBM407_0733 or ssb:SSUBM407_0730

26. Protein-N(Pai)-Phosphohistidine:D-Galactosamine N(Pai)-Phosphotransferase, EC 2.7.1.69
   D-Chondrosamine + Protein N-pros-phosphohistidine ⇌ D-Galactosamine 6-phosphate + Protein histidine  (cytosol)
   Genes: ppe:PEPE_0171 or ssb:SSUBM407_0730